One subsystem of Path2Models BMID000000140408, a genome-scale metabolic model of Salmonella enterica subsp. enterica serovar Paratyphi B: 4 reactions and 4 genes.
The model assigns no subsystems; reactions are grouped by the KEGG pathway of their KEGG reaction, so a group may be only a fragment of its pathway. Arrows are two-way because the pipeline did not curate directions.

reaction | equation | compartment | EC | gene rule | PMID
3-hydroxy-5-methylhex-4-enoyl-CoA hydro-lyase | (2E)-5-Methylhexa-2,4-dienoyl-CoA + H2O <=> 3-Hydroxy-5-methylhex-4-enoyl-CoA | intracellular | 4.2.1.17 | spq:SPAB_00579 or spq:SPAB_04939 | 9847135
3-hydroxy-5-methylhex-4-enoyl-CoA:NAD+ oxidoreductase | 3-Hydroxy-5-methylhex-4-enoyl-CoA + adenosine 5'-{3-[1-(3-carbamoylpyridinio)-1,4-anhydro-D-ribitol-5-yl] diphosphate} <=> 5-Methyl-3-oxo-4-hexenoyl-CoA + adenosine 5'-{3-[1-(3-carbamoyl-1,4-dihydropyridin-1-yl)-1,4-anhydro-D-ribitol-5-yl] diphosphate} + H(+) | intracellular | 1.1.1.35 | spq:SPAB_00579 or spq:SPAB_04939 | 9847135
3-methylcrotonyl-CoA:acetyl-CoA C-acyltransferase | 5-Methyl-3-oxo-4-hexenoyl-CoA + 3'-phosphonatoadenosine 5'-{3-[(3R)-3-hydroxy-2,2-dimethyl-4-oxo-4-({3-oxo-3-[(2-sulfanylethyl)amino]propyl}amino)butyl] diphosphate} <=> 3'-phosphonatoadenosine 5'-{3-[(3R)-3-hydroxy-2,2-dimethyl-4-{[3-({2-[(3-methylbut-2-enoyl)sulfanyl]ethyl}amino)-3-oxopropyl]amino}-4-oxobutyl]diphosphate} + 3'-phosphonatoadenosine 5'-(3-{(3R)-4-[(3-{[2-(acetylsulfanyl)ethyl]amino}-3-oxopropyl)amino]-3-hydroxy-2,2-dimethyl-4-oxobutyl} diphosphate) + 4 protium(1+) | intracellular | 2.3.1.16 | spq:SPAB_00578 or spq:SPAB_04938 | 9847135
7-methyl-3-oxo-6-octenoyl-CoA:acetyl-CoA C-acyltransferase | 7-Methyl-3-oxo-6-octenoyl-CoA + 3'-phosphonatoadenosine 5'-{3-[(3R)-3-hydroxy-2,2-dimethyl-4-oxo-4-({3-oxo-3-[(2-sulfanylethyl)amino]propyl}amino)butyl] diphosphate} <=> 5-Methylhex-4-enoyl-CoA + 3'-phosphonatoadenosine 5'-(3-{(3R)-4-[(3-{[2-(acetylsulfanyl)ethyl]amino}-3-oxopropyl)amino]-3-hydroxy-2,2-dimethyl-4-oxobutyl} diphosphate) | intracellular | 2.3.1.16 | spq:SPAB_00578 or spq:SPAB_04938 | 9847135

Subsystem: Geraniol degradation